Peptide metabolism in Escherichia coli KTE101
Subsystem of AGORA2 Escherichia coli KTE101, a genome-scale metabolic model of Escherichia coli KTE101, version 2.01. It holds 18 reactions and 10 genes.

reaction | equation | compartment | EC | gene rule | PMID
ALAASP1c: Hydrolysis of L-alanyl-L-aspartate | L-alanyl-L-aspartate + H2O <-> L-alanine + L-aspartate | cytosol | 3.4.11.23 | (WP_001018194.1 or A1WM_RS05980) or A1WM_RS07460 or A1WM_RS16850 or A1WM_RS02410 or A1WM_RS05610 or A1WM_RS02950 or (A1WM_RS16205 or WP_000133591.1) or (A1WM_RS07100 or A1WM_RS02950) | -
ALAGLN1c: Hydrolysis of L-alanyl-L-glutamine | L-alanyl-L-glutamine + H2O <-> L-alanine + L-glutamine | cytosol | 3.4.11.23 | (WP_001018194.1 or A1WM_RS05980) or A1WM_RS07460 or A1WM_RS16850 or A1WM_RS02410 or A1WM_RS05610 or A1WM_RS02950 or (WP_000133591.1 or A1WM_RS16205) or (A1WM_RS07100 or A1WM_RS02950) | -
ALAGLU1c: Hydrolysis of L-alanyl-L-glutamate | L-alanyl-L-glutamate + H2O <-> L-alanine + L-glutamate | cytosol | 3.4.11.23 | (A1WM_RS05980 or WP_001018194.1) or A1WM_RS07460 or A1WM_RS16850 or A1WM_RS02410 or A1WM_RS05610 or A1WM_RS02950 or (A1WM_RS16205 or WP_000133591.1) or (A1WM_RS07100 or A1WM_RS02950) | -
ALAGLY1c: Hydrolysis of L-alanylglycine | L-alanylglycine + H2O <-> L-alanine + Glycine | cytosol | 3.4.11.23 | (WP_001018194.1 or A1WM_RS05980) or A1WM_RS07460 or A1WM_RS16850 or A1WM_RS02410 or A1WM_RS05610 or A1WM_RS02950 or (WP_000133591.1 or A1WM_RS16205) or (A1WM_RS02950 or A1WM_RS07100) | -
ALAHIS1c: Hydrolysis of L-alanyl-L-histidine | L-alanyl-L-histidine + H2O <-> L-alanine + L-histidine | cytosol | 3.4.11.23 | (A1WM_RS05980 or WP_001018194.1) or A1WM_RS07460 or A1WM_RS16850 or A1WM_RS02410 or A1WM_RS05610 or A1WM_RS02950 or (A1WM_RS16205 or WP_000133591.1) or (A1WM_RS02950 or A1WM_RS07100) | -
ALALEU1c: Hydrolysis of L-alanyl-L-leucine | L-alanyl-L-leucine + H2O <-> L-alanine + L-leucine | cytosol | 3.4.11.23 | (WP_001018194.1 or A1WM_RS05980) or A1WM_RS07460 or A1WM_RS16850 or A1WM_RS02410 or A1WM_RS05610 or A1WM_RS02950 or (WP_000133591.1 or A1WM_RS16205) or (A1WM_RS07100 or A1WM_RS02950) | -
ALATHR1c: Hydrolysis of L-alanyl-L-threonine | L-alanyl-L-threonine + H2O <-> L-alanine + L-threonine | cytosol | 3.4.11.23 | (WP_001018194.1 or A1WM_RS05980) or A1WM_RS07460 or A1WM_RS16850 or A1WM_RS02410 or A1WM_RS05610 or A1WM_RS02950 or (A1WM_RS16205 or WP_000133591.1) or (A1WM_RS07100 or A1WM_RS02950) | -
METALA1c: Hydrolysis of L-methionyl-L-alanine | H2O + L-methionyl-L-alanine <-> L-alanine + L-methionine | cytosol | 3.4.11.23 | (A1WM_RS05980 or WP_001018194.1) or A1WM_RS07460 or A1WM_RS16850 or A1WM_RS02410 or A1WM_RS05610 or A1WM_RS02950 or (A1WM_RS16205 or WP_000133591.1) or (A1WM_RS02950 or A1WM_RS07100) | -
GLYMET1c: Hydrolysis of Glycyl-L-methionine | Glycyl-L-methionine + H2O <-> Glycine + L-methionine | cytosol | 3.4.11.23 | (A1WM_RS05980 or WP_001018194.1) or A1WM_RS07460 or A1WM_RS16850 or A1WM_RS02410 or A1WM_RS05610 or A1WM_RS02950 or (WP_000133591.1 or A1WM_RS16205) or (A1WM_RS02950 or A1WM_RS07100) | -
GLYASN1c: Hydrolysis of Glycyl-L-asparagine | Glycyl-L-asparagine + H2O <-> L-asparagine + Glycine | cytosol | 3.4.11.23 | (A1WM_RS05980 or WP_001018194.1) or A1WM_RS07460 or A1WM_RS16850 or A1WM_RS02410 or A1WM_RS05610 or A1WM_RS02950 or (WP_000133591.1 or A1WM_RS16205) or (A1WM_RS07100 or A1WM_RS02950) | -
GLYASP1c: Hydrolysis of Glycyl-L-aspartate | Glycyl-L-aspartate + H2O <-> L-aspartate + Glycine | cytosol | 3.4.11.23 | (A1WM_RS05980 or WP_001018194.1) or A1WM_RS07460 or A1WM_RS16850 or A1WM_RS02410 or A1WM_RS05610 or A1WM_RS02950 or (A1WM_RS16205 or WP_000133591.1) or (A1WM_RS07100 or A1WM_RS02950) | -
GLYGLN1c: Hydrolysis of Glycyl-L-glutamine | Glycyl-L-glutamine + H2O <-> L-glutamine + Glycine | cytosol | 3.4.11.23 | (WP_001018194.1 or A1WM_RS05980) or A1WM_RS07460 or A1WM_RS16850 or A1WM_RS02410 or A1WM_RS05610 or A1WM_RS02950 or (A1WM_RS16205 or WP_000133591.1) or (A1WM_RS07100 or A1WM_RS02950) | -
GLYGLU1c: Hydrolysis of Glycyl-L-glutamate | Glycyl-L-glutamate + H2O <-> L-glutamate + Glycine | cytosol | 3.4.11.23 | (A1WM_RS05980 or WP_001018194.1) or A1WM_RS07460 or A1WM_RS16850 or A1WM_RS02410 or A1WM_RS05610 or A1WM_RS02950 or (WP_000133591.1 or A1WM_RS16205) or (A1WM_RS07100 or A1WM_RS02950) | -
GLYLEUHYDROc: Hydrolysis of Glycylleucine | Glycylleucine + H2O <-> Glycine + L-leucine | cytosol | 3.4.11.2 | (A1WM_RS05980 or WP_001018194.1) or A1WM_RS07460 or A1WM_RS16850 or A1WM_RS02410 or A1WM_RS05610 or A1WM_RS02950 or (A1WM_RS16205 or WP_000133591.1) or (A1WM_RS02950 or A1WM_RS07100) | -
GLYPHEHYc: Hydrolysis of Glycylphenylalanine | Glycylphenylalanine + H2O <-> Glycine + L-phenylalanine | cytosol | 3.4.11.2 | (WP_001018194.1 or A1WM_RS05980) or A1WM_RS07460 or A1WM_RS16850 or A1WM_RS02410 or A1WM_RS05610 or A1WM_RS02950 or (WP_000133591.1 or A1WM_RS16205) or (A1WM_RS07100 or A1WM_RS02950) | -
GLYPROPRO1c: Hydrolysis of Prolylglycine | Glycylproline + H2O <-> Glycine + L-proline | cytosol | 3.4.13.18 | (A1WM_RS05980 or WP_001018194.1) or A1WM_RS07460 or A1WM_RS16850 or A1WM_RS02410 or A1WM_RS05610 or A1WM_RS02950 or (WP_000133591.1 or A1WM_RS16205) or (A1WM_RS07100 or A1WM_RS02950) | -
GLYTYR1c: Hydrolysis of Glycyl-L-tyrosine | Glycyl-L-tyrosine + H2O <-> Glycine + L-tyrosine | cytosol | 3.4.11.23 | (A1WM_RS05980 or WP_001018194.1) or A1WM_RS07460 or A1WM_RS16850 or A1WM_RS02410 or A1WM_RS05610 or A1WM_RS02950 or (A1WM_RS16205 or WP_000133591.1) or (A1WM_RS02950 or A1WM_RS07100) | -
AMPTASEGC: Gly-Cys aminopeptidase | Gly-Cys + H2O -> L-cysteine + Glycine | cytosol | - | (A1WM_RS05980 or WP_001018194.1) or A1WM_RS07460 or A1WM_RS16850 or A1WM_RS02410 or A1WM_RS05610 or A1WM_RS02950 or (WP_000133591.1 or A1WM_RS16205) or (A1WM_RS02950 or A1WM_RS07100) | -

Genes: WP_001018194.1, A1WM_RS05980, A1WM_RS07460, A1WM_RS16850, A1WM_RS02410, A1WM_RS05610, A1WM_RS02950, A1WM_RS16205, WP_000133591.1, A1WM_RS07100